One subsystem of Rectum.out.p_ctg.gfa.seq.fa.len.linear.fa.bin.1402 (ParkinsonLab/ChickenGIT_modeling), a genome-scale metabolic model of an organism or community that the file does not name: 17 reactions and 2 genes.

- NAD + Ethanol <-> H+ + NADH + Acetaldehyde in the cytosol. Ethanol:NAD+ oxidoreductase (EC 1.1.1.1), encoded by Rectum_out_p_ctg_gfa_seq_fa_len_linear_f_172531_174447 or Rectum_out_p_ctg_gfa_seq_fa_len_linear_f_903192_902044.
- NAD + Glycerol <-> H+ + NADH + D-Glyceraldehyde in the cytosol. Glycerol:NAD+ oxidoreductase (EC 1.1.1.1), encoded by Rectum_out_p_ctg_gfa_seq_fa_len_linear_f_172531_174447 or Rectum_out_p_ctg_gfa_seq_fa_len_linear_f_903192_902044.
- NAD + Retinol <-> H+ + NADH + Retinal in the cytosol. Retinol:NAD+ oxidoreductase (EC 1.1.1.1), encoded by Rectum_out_p_ctg_gfa_seq_fa_len_linear_f_172531_174447 or Rectum_out_p_ctg_gfa_seq_fa_len_linear_f_903192_902044.
- H+ + NADH + Propanal <-> NAD + Optal in the cytosol. Propane-1,3-diol:NAD+ 1-oxidoreductase (EC 1.1.1.1), encoded by Rectum_out_p_ctg_gfa_seq_fa_len_linear_f_172531_174447 or Rectum_out_p_ctg_gfa_seq_fa_len_linear_f_903192_902044.
- NAD + 2-phenylethanol <-> H+ + NADH + alpha-Tolualdehyde in the cytosol. Phenylethylalcohol:NAD+ oxidoreductase (EC 1.1.1.1), encoded by Rectum_out_p_ctg_gfa_seq_fa_len_linear_f_172531_174447 or Rectum_out_p_ctg_gfa_seq_fa_len_linear_f_903192_902044.
- NAD + Tyrosol <-> H+ + NADH + 4-Hydroxyphenylacetaldehyde in the cytosol. 4-Hydroxyphenylethanol:NAD+ oxidoreductase (EC 1.1.1.1), encoded by Rectum_out_p_ctg_gfa_seq_fa_len_linear_f_172531_174447 or Rectum_out_p_ctg_gfa_seq_fa_len_linear_f_903192_902044.
- NAD + 5beta-Cholestane-3alpha,7alpha,26-triol <-> H+ + NADH + 3alpha,7alpha-Dihydroxy-5beta-cholestan-26-al in the cytosol. rxn03282 (EC 1.1.1.1), encoded by Rectum_out_p_ctg_gfa_seq_fa_len_linear_f_172531_174447 or Rectum_out_p_ctg_gfa_seq_fa_len_linear_f_903192_902044.
- NAD + 3,4-Dihydroxyphenylethyleneglycol <-> H+ + NADH + 3,4-Dihydroxymandelaldehyde in the cytosol. 3,4-Dihydroxyphenylethyleneglycol:NAD+ oxidoreductase (EC 1.1.1.1), encoded by Rectum_out_p_ctg_gfa_seq_fa_len_linear_f_172531_174447 or Rectum_out_p_ctg_gfa_seq_fa_len_linear_f_903192_902044.
- NAD + Isoamyl alcohol <-> H+ + NADH + 3-Methylbutanal in the cytosol. 3-Methylbutanol:NAD(P) oxidoreductase (EC 1.1.1.1), encoded by Rectum_out_p_ctg_gfa_seq_fa_len_linear_f_172531_174447 or Rectum_out_p_ctg_gfa_seq_fa_len_linear_f_903192_902044.
- NAD + 1-Naphthalenemethanol <-> H+ + NADH + 1-Naphthaldehyde in the cytosol. 1-hydroxymethylnaphthalene:NAD+ oxidoreductase (EC 1.1.1.1), encoded by Rectum_out_p_ctg_gfa_seq_fa_len_linear_f_172531_174447 or Rectum_out_p_ctg_gfa_seq_fa_len_linear_f_903192_902044.
- NAD + (2-Naphthyl)methanol <-> H+ + NADH + 2-Naphthaldehyde in the cytosol. (2-naphthyl)methanol:NAD+ oxidoreductase (EC 1.1.1.1), encoded by Rectum_out_p_ctg_gfa_seq_fa_len_linear_f_172531_174447 or Rectum_out_p_ctg_gfa_seq_fa_len_linear_f_903192_902044.
- H+ + NADH + Chloral hydrate -> H2O + NAD + Trichloroethanol in the cytosol. Trichloroethanol:NAD+ oxidoreductase (EC 1.1.1.1), encoded by Rectum_out_p_ctg_gfa_seq_fa_len_linear_f_172531_174447 or Rectum_out_p_ctg_gfa_seq_fa_len_linear_f_903192_902044.
- H+ + NADH + Aldophosphamide <-> NAD + Alcophosphamide in the cytosol. alcophosphamide:NAD+ oxidoreductase (EC 1.1.1.1), encoded by Rectum_out_p_ctg_gfa_seq_fa_len_linear_f_172531_174447 or Rectum_out_p_ctg_gfa_seq_fa_len_linear_f_903192_902044.
- NAD + 2-Phenyl-1,3-propanediol monocarbamate <-> H+ + NADH + 3-Carbamoyl-2-phenylpropionaldehyde in the cytosol. 2-phenyl-1,3-propanediol monocarbamate:NAD+ oxidoreductase (EC 1.1.1.1), encoded by Rectum_out_p_ctg_gfa_seq_fa_len_linear_f_172531_174447 or Rectum_out_p_ctg_gfa_seq_fa_len_linear_f_903192_902044.
- NAD + 4-Hydroxy-5-phenyltetrahydro-1,3-oxazin-2-one <-> H+ + NADH + 5-Phenyl-1,3-oxazinane-2,4-dione in the cytosol. 4-hydroxy-5-phenyltetrahydro-1,3-oxazin-2-one:NAD+ oxidoreductase (EC 1.1.1.1), encoded by Rectum_out_p_ctg_gfa_seq_fa_len_linear_f_172531_174447 or Rectum_out_p_ctg_gfa_seq_fa_len_linear_f_903192_902044.
- NAD + trans-3-Chloro-2-propene-1-ol <-> H+ + NADH + 3-Chloroallyl aldehyde in the cytosol. trans-3-Chloro-2-propene-1-ol:NAD+ oxidoreductase (EC 1.1.1.1), encoded by Rectum_out_p_ctg_gfa_seq_fa_len_linear_f_172531_174447 or Rectum_out_p_ctg_gfa_seq_fa_len_linear_f_903192_902044.
- NAD + cis-3-Chloro-2-propene-1-ol <-> H+ + NADH + cis-3-Chloroallyl aldehyde in the cytosol. cis-3-Chloro-2-propene-1-ol:NAD+ oxidoreductase (EC 1.1.1.1), encoded by Rectum_out_p_ctg_gfa_seq_fa_len_linear_f_172531_174447 or Rectum_out_p_ctg_gfa_seq_fa_len_linear_f_903192_902044.

Genes: Rectum_out_p_ctg_gfa_seq_fa_len_linear_f_172531_174447, Rectum_out_p_ctg_gfa_seq_fa_len_linear_f_903192_902044

Subsystem: pyruvate fermentation to ethanol II